One subsystem of Path2Models BMID000000140227, a genome-scale metabolic model of Burkholderia mallei (strain NCTC 10247): 33 reactions and 45 genes.
The model assigns no subsystems; reactions are grouped by the KEGG pathway of their KEGG reaction, so a group may be only a fragment of its pathway. Arrows are two-way because the pipeline did not curate directions.

reaction | equation | compartment | EC | gene rule | PMID
succinyl-CoA:acetoacetate CoA-transferase | acetoacetate + succinyl-CoA(5-) ⇌ acetoacetyl-CoA(4-) + succinate(2-) | intracellular | 2.8.3.5 | BMA10247_0951 or BMA10247_0952 | -
Acetyl-CoA:acetyl-CoA C-acetyltransferase | CoA + acetoacetyl-CoA(4-) ⇌ 2 acetyl-CoA(4-) | intracellular | 2.3.1.16, 2.3.1.9 | BMA10247_1076 or BMA10247_1081 or BMA10247_1199 or BMA10247_2277 or BMA10247_2729 | -
acetyl-CoA:propanoyl-CoA 2-C-acetyltransferase | CoA + 2-methylacetoacetyl-CoA(4-) ⇌ acetyl-CoA(4-) + propionyl-CoA(4-) | intracellular | 2.3.1.16, 2.3.1.9 | BMA10247_2412 | -
(S)-Methylmalonate semialdehyde:NAD+ oxidoreductase (CoA-propanoylating) | CoA + NAD(+) + (S)-methylmalonate semialdehyde ⇌ NADH(2-) + CO(2) + propionyl-CoA(4-) | intracellular | 1.2.1.27 | BMA10247_2990 or BMA10247_A1453 | -
R07603 | 2 H(+) + (S)-3-methyl-2-oxovalerate + Thiamine diphosphate ⇌ CO(2) + 2-Methyl-1-hydroxybutyl-TPP | intracellular | 1.2.4.4 | BMA10247_A2301 or BMA10247_A2302 or BMA10247_1002 or BMA10247_1500 or BMA10247_A2299 or BMA10247_A2300 | -
R07604 | H(+) + [Dihydrolipoyllysine-residue (2-methylpropanoyl)transferase] S-(2-methylbutanoyl)dihydrolipoyllysine + Thiamine diphosphate ⇌ 2-Methyl-1-hydroxybutyl-TPP + Enzyme N6-(lipoyl)lysine | intracellular | 1.2.4.4 | BMA10247_A2301 or BMA10247_A2302 or BMA10247_1002 or BMA10247_1500 or BMA10247_A2299 or BMA10247_A2300 | -
enzyme N6-(dihydrolipoyl)lysine:NAD+ oxidoreductase | H(+) + NADH(2-) + Enzyme N6-(lipoyl)lysine ⇌ dihydrolipoylprotein + NAD(+) | intracellular | 1.8.1.4 | BMA10247_1002 or BMA10247_1500 or BMA10247_A2299 or BMA10247_1000 or BMA10247_1001 or BMA10247_A2300 or BMA10247_A2301 or BMA10247_A2302 or BMA10247_1501 or BMA10247_1502 or BMA10247_A0512 | -
(S)-2-methylbutanoyl-CoA:enzyme N6-(dihydrolipoyl)lysine S-(2-methylbutanoyl)transferase | dihydrolipoylprotein + 2-methylbutanoyl-CoA ⇌ CoA + [Dihydrolipoyllysine-residue (2-methylpropanoyl)transferase] S-(2-methylbutanoyl)dihydrolipoyllysine | intracellular | 2.3.1.168 | BMA10247_A2300 or BMA10247_1002 or BMA10247_1500 or BMA10247_A2299 or BMA10247_A2301 or BMA10247_A2302 | -
2-methylpropanoyl-CoA:enzyme N6-(dihydrolipoyl)lysine S-(2-methylpropanoyl)transferase | dihydrolipoylprotein + isobutyryl-CoA ⇌ CoA + [Dihydrolipoyllysine-residue (2-methylpropanoyl)transferase] S-(2-methylpropanoyl)dihydrolipoyllysine | intracellular | 2.3.1.168 | BMA10247_A2300 | -
R07600 | H(+) + [Dihydrolipoyllysine-residue (2-methylpropanoyl)transferase] S-(2-methylpropanoyl)dihydrolipoyllysine + Thiamine diphosphate ⇌ 2-Methyl-1-hydroxypropyl-TPP + Enzyme N6-(lipoyl)lysine | intracellular | 1.2.4.4 | BMA10247_A2301 or BMA10247_A2302 | -
R07599 | 2 H(+) + 3-methyl-2-oxobutanoate + Thiamine diphosphate ⇌ CO(2) + 2-Methyl-1-hydroxypropyl-TPP | intracellular | 1.2.4.4 | BMA10247_A2301 or BMA10247_A2302 | -
R07601 | 2 H(+) + 4-methyl-2-oxopentanoate + Thiamine diphosphate ⇌ CO(2) + 3-Methyl-1-hydroxybutyl-TPP | intracellular | 1.2.4.4 | BMA10247_A2301 or BMA10247_A2302 | -
R07602 | H(+) + [Dihydrolipoyllysine-residue (2-methylpropanoyl)transferase] S-(3-methylbutanoyl)dihydrolipoyllysine + Thiamine diphosphate ⇌ 3-Methyl-1-hydroxybutyl-TPP + Enzyme N6-(lipoyl)lysine | intracellular | 1.2.4.4 | BMA10247_A2301 or BMA10247_A2302 | -
3-methylbutanoyl-CoA:enzyme N6-(dihydrolipoyl)lysine S-(3-methylbutanoyl)transferase | dihydrolipoylprotein + isovaleryl-CoA ⇌ CoA + [Dihydrolipoyllysine-residue (2-methylpropanoyl)transferase] S-(3-methylbutanoyl)dihydrolipoyllysine | intracellular | 2.3.1.168 | BMA10247_A2300 | -
3-Hydroxy-2-methylpropanoate:NAD+ oxidoreductase | 3-hydroxy-2-isobutyrate + NAD(+) ⇌ H(+) + NADH(2-) + (S)-methylmalonate semialdehyde | intracellular | 1.1.1.31, 1.1.1.35 | BMA10247_2730 or BMA10247_A2287 or MetaCyc_GH97_5376_MONOMER | -
(S)-Methylmalonate semialdehyde:NAD+ oxidoreductase | H2O + NAD(+) + (S)-methylmalonate semialdehyde ⇌ 2 H(+) + NADH(2-) + methylmalonate(2-) | intracellular | 1.2.1.3 | BMA10247_1063 or BMA10247_1591 or BMA10247_3050 or BMA10247_A0846 or BMA10247_A0980 or BMA10247_A1631 | -
(2S,3S)-3-hydroxy-2-methylbutanoyl-CoA:NAD+ oxidoreductase | H(+) + NADH(2-) + 2-methylacetoacetyl-CoA(4-) ⇌ (2S,3S)-3-hydroxy-2-methylbutanoyl-CoA(4-) + NAD(+) | intracellular | 1.1.1.178, 1.1.1.35 | BMA10247_2730 | -
(2S,3S)-3-Hydroxy-2-methylbutanoyl-CoA hydro-liase | H2O + 2-methylbut-2-enoyl-CoA ⇌ (2S,3S)-3-hydroxy-2-methylbutanoyl-CoA(4-) | intracellular | 4.2.1.17 | BMA10247_2730 or BMA10247_3213 or BMA10247_A1899 | -
L-leucine:NAD+ oxidoreductase (deaminating) | H(+) + NADH(2-) + NH4(+) + 4-methyl-2-oxopentanoate ⇌ L-leucine zwitterion + H2O + NAD(+) | intracellular | 1.4.1.9 | BMA10247_0034 | -
L-Leucine:2-oxoglutarate aminotransferase | 4-methyl-2-oxopentanoate + L-glutamate ⇌ L-leucine zwitterion + 2-oxoglutarate | intracellular | 2.6.1.42, 2.6.1.6, 2.6.1.67 | BMA10247_0034 or MetaCyc_GH97_34_MONOMER | -
L-Valine:2-oxoglutarate aminotransferase | 3-methyl-2-oxobutanoate + L-glutamate ⇌ L-valine zwitterion + 2-oxoglutarate | intracellular | 2.6.1.42, 2.6.1.6 | BMA10247_0034 or MetaCyc_GH97_34_MONOMER | -
L-Isoleucine:2-oxoglutarate aminotransferase | 2-oxoglutarate + L-isoleucine zwitterion ⇌ (S)-3-methyl-2-oxovalerate + L-glutamate | intracellular | 2.6.1.42, 2.6.1.67 | BMA10247_0034 or MetaCyc_GH97_34_MONOMER | -
L-Isoleucine:oxygen oxidoreductase (deaminating) | H2O + L-isoleucine zwitterion + dioxygen ⇌ NH4(+) + hydrogen peroxide + (S)-3-methyl-2-oxovalerate | intracellular | 1.4.3.2 | BMA10247_0034 | -
L-Valine:NAD+ oxidoreductase(deaminating) | H(+) + NADH(2-) + NH4(+) + 3-methyl-2-oxobutanoate ⇌ L-valine zwitterion + H2O + NAD(+) | intracellular | 1.4.1.23, 1.4.1.9 | BMA10247_0034 | -
L-3-amino-isobutanoate:2-oxoglutarate aminotransferase | 2-oxoglutarate + (S)-3-aminoisobutyric acid zwitterion ⇌ L-glutamate + (S)-methylmalonate semialdehyde | intracellular | 2.6.1.22 | MetaCyc_GH97_4342_MONOMER | -
L-Alanine:3-oxopropanoate aminotransferase | L-alanine zwitterion + (S)-methylmalonate semialdehyde ⇌ (S)-3-aminoisobutyric acid zwitterion + pyruvate | intracellular | 2.6.1.18 | BMA10247_2046 or BMA10247_A1454 | -
(S)-3-Hydroxy-3-methylglutaryl-CoA hydro-lyase (trans-3-methylglutaconyl-CoA-forming) | H2O + 3-methylglutaconyl-CoA ⇌ (3S)-3-hydroxy-3-methylglutaryl-CoA(5-) | intracellular | 4.2.1.18 | BMA10247_A1606 | -
3-Methylcrotonoyl-CoA:carbon-dioxide ligase (ADP-forming) | H(+) + ADP + phosphate + 3-methylglutaconyl-CoA ⇌ ATP + 3-methylbut-2-enoyl-CoA + bicarbonate | intracellular | 6.4.1.4 | BMA10247_A1605 or BMA10247_A1607 | -
3-Hydroxyisopentyl-CoA hydro-lyase | H2O + 3-methylbut-2-enoyl-CoA ⇌ 3-hydroxyisovaleryl-CoA | intracellular | 4.2.1.17 | BMA10247_2730 or BMA10247_3213 or BMA10247_A1899 | -
3-methylbutanoyl-CoA:(acceptor) 2,3-oxidoreductase | H(+) + isovaleryl-CoA + FAD ⇌ H(+) + FADH2 + 3-methylbut-2-enoyl-CoA | intracellular | 1.3.8.4, 1.3.8.7, 1.3.99.10, 1.3.99.3 | BMA10247_A1608 or BMA10247_0436 or BMA10247_1537 or BMA10247_2510 or BMA10247_2890 | -
(S)-3-Hydroxyisobutyryl-CoA hydro-lyase | H2O + methacrylyl-CoA ⇌ (S)-3-hydroxyisobutyryl-CoA | intracellular | 4.2.1.17 | BMA10247_2730 or BMA10247_3213 or BMA10247_A1899 | -
2-methylpropanoyl-CoA:(acceptor) 2,3-oxidoreductase | AH2 + methacrylyl-CoA ⇌ isobutyryl-CoA + an oxidized electron acceptor | intracellular | 1.3.8.1, 1.3.8.7, 1.3.99.-, 1.3.99.12 | BMA10247_0436 or BMA10247_1537 or BMA10247_2510 or BMA10247_2890 | -
(S)-2-methylbutanoyl-CoA:acceptor 2,3-oxidoreductase | AH2 + 2-methylbut-2-enoyl-CoA ⇌ 2-methylbutanoyl-CoA + an oxidized electron acceptor | intracellular | 1.3.8.1, 1.3.8.7, 1.3.99.12, 1.3.99.2, 1.3.99.3 | BMA10247_0436 or BMA10247_1537 or BMA10247_2510 or BMA10247_2890 | -

Genes: BMA10247_1002, BMA10247_1500, BMA10247_A2299, BMA10247_1000, BMA10247_1001, BMA10247_A2300, BMA10247_A2301, BMA10247_A2302, BMA10247_1501, BMA10247_1502, BMA10247_A0512, BMA10247_1076, BMA10247_1081, BMA10247_1199, BMA10247_2277, BMA10247_2729, BMA10247_0951, BMA10247_0952, BMA10247_A1606, BMA10247_A1605, BMA10247_A1607, BMA10247_2730, BMA10247_3213, BMA10247_A1899, BMA10247_A1608, BMA10247_0436, BMA10247_1537, BMA10247_2510, BMA10247_2890, BMA10247_0034, MetaCyc_GH97_34_MONOMER, BMA10247_2412, BMA10247_A2287, MetaCyc_GH97_5376_MONOMER, BMA10247_1063, BMA10247_1591, BMA10247_3050, BMA10247_A0846, BMA10247_A0980, BMA10247_A1631, BMA10247_2990, BMA10247_A1453, BMA10247_2046, BMA10247_A1454, MetaCyc_GH97_4342_MONOMER

Subsystem: Valine, leucine and isoleucine degradation